A KEGG organism pathway
Organism: Skermania pinensis (Prokaryotes > Bacteria > Actinomycetota > Skermania)
Projected from a reference pathway through KEGG orthologs, so not all of it need apply to this organism.

Reaction sequence 1
1. Sulfate => Adenylyl sulfate. ATP + Sulfate <=> Diphosphate + Adenylyl sulfate (R00529, EC 2.7.7.4). Catalysed by bifunctional enzyme CysN/CysC: cysC (KV203_07395); sulfate adenylyltransferase subunit 2: cysD (KV203_07390).
2. Adenylyl sulfate => 3'-Phosphoadenylyl sulfate. ATP + Adenylyl sulfate <=> ADP + 3'-Phosphoadenylyl sulfate (R00509, EC 2.7.1.25). Catalysed by bifunctional enzyme CysN/CysC: cysC.
3. 3'-Phosphoadenylyl sulfate => Sulfite. Thioredoxin + 3'-Phosphoadenylyl sulfate <=> Thioredoxin disulfide + Sulfite + Adenosine 3',5'-bisphosphate (R02021, EC 1.8.4.8). Catalysed by phosphoadenosine phosphosulfate reductase: KV203_06125.
4. Sulfite => Hydrogen sulfide. Hydrogen sulfide + 3 NADP+ + 3 H2O <=> Sulfite + 3 NADPH + 3 H+ (R00858, EC 1.8.1.2). Catalysed by sulfite reductase (NADPH) flavoprotein alpha-component: KV203_01545, KV203_01585, KV203_03360. Alternatively: Hydrogen sulfide + 6 Oxidized ferredoxin + 3 H2O <=> Sulfite + 6 Reduced ferredoxin + 6 H+ (R00859, EC 1.8.7.1). Catalysed by sulfite reductase (ferredoxin): KV203_06130.

Further reactions
* Hydrogen sulfide => L-Cysteine. O-Acetyl-L-serine + Hydrogen sulfide <=> L-Cysteine + Acetate (R00897, EC 2.5.1.47). Catalysed by cysteine synthase: KV203_03085.

This pathway is Sulfur cycle - Skermania pinensis.
KEGG pathway spin01320
Class: Pathway map

Modules complete in this genome
* Assimilatory sulfate reduction, sulfate => H2S (M00176)
